Cofactor and Prosthetic Group Biosynthesis in an organism or community that the file does not name (part 1 of 2)
Subsystem of 134 (SBRG/bigg_models), a genome-scale metabolic model of an organism or community that the file does not name. It holds 228 reactions and 180 genes.

reaction | equation | compartment | EC | gene rule | PMID
ACPS1: Acyl-carrier protein synthase | CoA + apoprotein → acyl carrier protein + H+ + Adenosine 3',5'-bisphosphate | cytosol | 2.7.8.7 | EcHS_A3674 or EcHS_A2718 | -
ADCS: 4-amino-4-deoxychorismate synthase | chorismate + L-Glutamine → 4-amino-4-deoxychorismate + L-Glutamate | cytosol | 2.6.1.85 | EcHS_A3557 and EcHS_A1902 | -
ADCL: 4-aminobenzoate synthase | 4-amino-4-deoxychorismate → Pyruvate + 4-Aminobenzoate + H+ | cytosol | 4.1.3.38 | EcHS_A1218 | -
DHPS2: Dihydropteroate synthase | 6-hydroxymethyl-dihydropterin pyrophosphate + 4-Aminobenzoate → Diphosphate + Dihydropteroate | cytosol | 2.5.1.15 | EcHS_A3369 | -
DHFS: Dihydrofolate synthase | ATP + Dihydropteroate + L-Glutamate → H+ + Phosphate + 7,8-Dihydrofolate + ADP | cytosol | 6.3.2.12, 6.3.2.17 | EcHS_A2466 | -
DHFR: Dihydrofolate reductase | H+ + NADPH + 7,8-Dihydrofolate ⇌ NADP+ + 5,6,7,8-Tetrahydrofolate | cytosol | 1.5.1.3 | EcHS_A1681 or EcHS_A0054 | -
DXPS: 1-deoxy-D-xylulose 5-phosphate synthase | Pyruvate + Glyceraldehyde 3-phosphate + H+ → 1-deoxy-D-xylulose 5-phosphate + CO2 | cytosol | 2.2.1.7 | EcHS_A0491 | -
DXPRIi: 1-deoxy-D-xylulose reductoisomerase | 1-deoxy-D-xylulose 5-phosphate + H+ + NADPH → NADP+ + 2-C-methyl-D-erythritol 4-phosphate | cytosol | 1.1.1.267 | EcHS_A0175 | -
MEPCT: 2-C-methyl-D-erythritol 4-phosphate cytidylyltransferase | CTP + 2-C-methyl-D-erythritol 4-phosphate + H+ → Diphosphate + 4-(cytidine 5'-diphospho)-2-C-methyl-D-erythritol | cytosol | 2.7.7.60 | EcHS_A2885 | -
CDPMEK: 4-(cytidine 5'-diphospho)-2-C-methyl-D-erythritol kinase | ATP + 4-(cytidine 5'-diphospho)-2-C-methyl-D-erythritol → ADP + H+ + 2-phospho-4-(cytidine 5'-diphospho)-2-C-methyl-D-erythritol | cytosol | 2.7.1.148 | EcHS_A1313 | -
MECDPS: 2-C-methyl-D-erythritol 2,4-cyclodiphosphate synthase | 2-phospho-4-(cytidine 5'-diphospho)-2-C-methyl-D-erythritol → CMP + 2-C-methyl-D-erythritol 2,4-cyclodiphosphate | cytosol | 4.6.1.12 | EcHS_A2884 | -
MECDPDH5: 2C-methyl-D-erythritol 2,4 cyclodiphosphate dehydratase | 2-C-methyl-D-erythritol 2,4-cyclodiphosphate + 2 Flavodoxin reduced + H+ → 2 flavodoxin semi oxidized + H2O + 1-hydroxy-2-methyl-2-(E)-butenyl 4-diphosphate | cytosol | - | (EcHS_A3054 and EcHS_A2666) or (EcHS_A0731 and EcHS_A2666) | -
DMPPS: 1-hydroxy-2-methyl-2-(E)-butenyl 4-diphosphate reductase (dmpp) | H+ + NADH + 1-hydroxy-2-methyl-2-(E)-butenyl 4-diphosphate → NAD+ + H2O + Dimethylallyl diphosphate | cytosol | 1.17.1.2 | EcHS_A0031 | -
DMATT: Dimethylallyltranstransferase | Dimethylallyl diphosphate + Isopentenyl diphosphate → Diphosphate + Geranyl diphosphate | cytosol | 2.5.1.1 | EcHS_A0492 | -
GRTT: Geranyltranstransferase | Isopentenyl diphosphate + Geranyl diphosphate → Diphosphate + Farnesyl diphosphate | cytosol | 2.5.1.10 | EcHS_A0492 | -
HEMEOS: Heme O synthase | H2O + Protoheme + Farnesyl diphosphate → Diphosphate + Heme O | cytosol | 2.5.1.- | EcHS_A0503 | -
OCTDPS: Octaprenyl pyrophosphate synthase | Farnesyl diphosphate + 5 Isopentenyl diphosphate → all-trans-Octaprenyl diphosphate + 5 Diphosphate | cytosol | 2.5.1.90 | EcHS_A3380 | -
DHNAOT4: 1,4-dihydroxy-2-naphthoate octaprenyltransferase | all-trans-Octaprenyl diphosphate + 1,4-Dihydroxy-2-naphthoate + H+ → Diphosphate + 2-Demethylmenaquinol 8 + CO2 | cytosol | 2.5.1.74 | EcHS_A4162 | -
AMMQLT8: S-adenosylmethione:2-demthylmenaquinole methyltransferase (menaquinone 8) | S-Adenosyl-L-methionine + 2-Demethylmenaquinol 8 → S-Adenosyl-L-homocysteine + H+ + Menaquinol 8 | cytosol | 2.1.1.163 | EcHS_A4057 | -
HBZOPT: Hydroxybenzoate octaprenyltransferase | all-trans-Octaprenyl diphosphate + 4-Hydroxybenzoate → Diphosphate + 3-Octaprenyl-4-hydroxybenzoate | cytosol | 2.5.1.39 | EcHS_A4280 | -
OPHBDC: Octaprenyl-hydroxybenzoate decarboxylase | H+ + 3-Octaprenyl-4-hydroxybenzoate → 2-Octaprenylphenol + CO2 | cytosol | 4.1.1.98 | EcHS_A4065 and EcHS_A2462 | -
OPHHX: 2-Octaprenylphenol hydroxylase | 0.5 O2 + 2-Octaprenylphenol → 2-Octaprenyl-6-hydroxyphenol | cytosol | - | EcHS_A4059 | -
OHPHM: 2-octaprenyl-6-hydroxyphenol methylase | S-Adenosyl-L-methionine + 2-Octaprenyl-6-hydroxyphenol → 2-Octaprenyl-6-methoxyphenol + S-Adenosyl-L-homocysteine + H+ | cytosol | 2.1.1.222 | EcHS_A2372 | -
OMPHHX: 2-octaprenyl-6-methoxyphenol hydroxylase | 2-Octaprenyl-6-methoxyphenol + 0.5 O2 → 2-Octaprenyl-6-methoxy-1,4-benzoquinol | cytosol | - | EcHS_A3066 | -
OMBZLM: 2-Octaprenyl-6-methoxy-benzoquinol methylase | 2-Octaprenyl-6-methoxy-1,4-benzoquinol + S-Adenosyl-L-methionine → S-Adenosyl-L-homocysteine + 2-Octaprenyl-3-methyl-6-methoxy- 1,4-benzoquinol + H+ | cytosol | 2.1.1.201 | EcHS_A4057 | -
OMMBLHX: 2-Octaprenyl-3-methyl-6-methoxy-1,4-benzoquinol hydroxylase | 0.5 O2 + 2-Octaprenyl-3-methyl-6-methoxy- 1,4-benzoquinol → 2-Octaprenyl-3-methyl-5-hydroxy-6-methoxy-1,4-benzoquinol | cytosol | - | EcHS_A0709 | -
DMQMT: 3-Dimethylubiquinonol 3-methyltransferase | 2-Octaprenyl-3-methyl-5-hydroxy-6-methoxy-1,4-benzoquinol + S-Adenosyl-L-methionine → Ubiquinol-8 + H+ + S-Adenosyl-L-homocysteine | cytosol | 2.1.1.64 | EcHS_A2372 | -
OMMBLHX3: 2-Octaprenyl-3-methyl-6-methoxy-1,4-benzoquinol hydroxylase (anaerobic) | NAD+ + 3 H2O + 2 ATP + 2-Octaprenyl-3-methyl-6-methoxy- 1,4-benzoquinol → 3 H+ + 2 Phosphate + NADH + 2 ADP + 2-Octaprenyl-3-methyl-5-hydroxy-6-methoxy-1,4-benzoquinol | cytosol | - | - | -
OMPHHX3: 2-octaprenyl-6-methoxyphenol hydroxylase (anaerobic) | NAD+ + 3 H2O + 2 ATP + 2-Octaprenyl-6-methoxyphenol → 2 Phosphate + 2-Octaprenyl-6-methoxy-1,4-benzoquinol + 3 H+ + NADH + 2 ADP | cytosol | - | - | -
OPHHX3: 2-Octaprenylphenol hydroxylase (anaerobic) | NAD+ + 3 H2O + 2 ATP + 2-Octaprenylphenol → 2 Phosphate + 2-Octaprenyl-6-hydroxyphenol + 3 H+ + NADH + 2 ADP | cytosol | - | - | -
UDCPDPS: Undecaprenyl diphosphate synthase | Farnesyl diphosphate + 8 Isopentenyl diphosphate → Undecaprenyl diphosphate + 8 Diphosphate | cytosol | 2.5.1, 2.5.1.31, 2.5.1. | EcHS_A0176 | -
IPDDI: Isopentenyl-diphosphate D-isomerase | Isopentenyl diphosphate ⇌ Dimethylallyl diphosphate | cytosol | 5.3.3.2 | EcHS_A3048 | -
IPDPS: 1-hydroxy-2-methyl-2-(E)-butenyl 4-diphosphate reductase (ipdp) | 1-hydroxy-2-methyl-2-(E)-butenyl 4-diphosphate + NADH + H+ → NAD+ + Isopentenyl diphosphate + H2O | cytosol | 1.17.1.2 | EcHS_A0031 | -
MECDPDH2: 2C-methyl-D-erythritol 2,4 cyclodiphosphate dehydratase | 2-C-methyl-D-erythritol 2,4-cyclodiphosphate + NADH → NAD+ + H2O + 1-hydroxy-2-methyl-2-(E)-butenyl 4-diphosphate | cytosol | - | EcHS_A2666 | -
PDX5PS: Pyridoxine 5'-phosphate synthase | NAD+ + O-Phospho-4-hydroxy-L-threonine + 1-deoxy-D-xylulose 5-phosphate → NADH + Pyridoxine 5'-phosphate + Phosphate + 2 H2O + H+ + CO2 | cytosol | - | EcHS_A0058 and EcHS_A2719 | -
PDX5PO2: Pyridoxine 5'-phosphate oxidase (anaerboic | NAD+ + Pyridoxine 5'-phosphate → H+ + NADH + Pyridoxal 5'-phosphate | cytosol | - | - | -
ALATA_D2: D-alanine transaminase | D-Alanine + Pyridoxal 5'-phosphate → Pyruvate + Pyridoxamine 5'-phosphate | cytosol | - | EcHS_A2704 or EcHS_A0974 | -
HYPOE: Hypothetical enyme | Pyridoxamine 5'-phosphate + H2O → Phosphate + Pyridoxamine | cytosol | 3.1.3.74 | - | -
PYDAMK: Pyridoxamine kinase | ATP + Pyridoxamine → Pyridoxamine 5'-phosphate + H+ + ADP | cytosol | 2.7.1.35 | EcHS_A2553 | -
PYAM5PO: Pyridoxamine 5'-phosphate oxidase | Pyridoxamine 5'-phosphate + H2O + O2 → Pyridoxal 5'-phosphate + Hydrogen peroxide + Ammonium | cytosol | 1.4.3.5 | EcHS_A1714 | -
ALATA_L2: Alanine transaminase | Pyridoxal 5'-phosphate + L-Alanine → Pyruvate + Pyridoxamine 5'-phosphate | cytosol | - | EcHS_A0974 or EcHS_A2704 | -
PYDXPP: Pyridoxal 5-phosphate phosphatase | H2O + Pyridoxal 5'-phosphate → Phosphate + Pyridoxal | cytosol | 3.1.3.74 | EcHS_A0523 or EcHS_A4050 or EcHS_A0820 | -
PYDXK: Pyridoxal kinase | ATP + Pyridoxal → Pyridoxal 5'-phosphate + ADP + H+ | cytosol | 2.7.1.35 | EcHS_A1712 or EcHS_A2553 | -
PDX5POi: Pyridoxine 5'-phosphate oxidase | O2 + Pyridoxine 5'-phosphate → Pyridoxal 5'-phosphate + Hydrogen peroxide | cytosol | 1.4.3.5 | EcHS_A1714 | -
PDXPP: Pyridoxine 5-phosphate phosphatase | Pyridoxine 5'-phosphate + H2O → Phosphate + Pyridoxine | cytosol | 3.1.3.74 | EcHS_A0820 | -
PYDXNK: Pyridoxine kinase | ATP + Pyridoxine → Pyridoxine 5'-phosphate + ADP + H+ | cytosol | 2.7.1.35 | EcHS_A2553 | -
THZPSN3: Thiazole phosphate synthesis | NADPH + ATP + 1-deoxy-D-xylulose 5-phosphate + H+ + IscS with bound sulfur + dehydroglycine → NADP+ + 2 H2O + Diphosphate + AMP + 4-Methyl-5-(2-phosphoethyl)-thiazole + IscS sulfur acceptor protein + CO2 | cytosol | - | EcHS_A2681 and EcHS_A4226 and EcHS_A4223 and EcHS_A0495 and EcHS_A4225 | -
TMPPP: Thiamine-phosphate diphosphorylase | 4-Methyl-5-(2-phosphoethyl)-thiazole + 2-Methyl-4-amino-5-hydroxymethylpyrimidine diphosphate + H+ → Diphosphate + Thiamin monophosphate | cytosol | 2.5.1.3 | EcHS_A4227 | -
TMPK: Thiamine-phosphate kinase | ATP + Thiamin monophosphate → Thiamine diphosphate + ADP | cytosol | 2.7.4.16 | EcHS_A0488 | -
TDP: Thiamin pyrophosphatase | Thiamine diphosphate + H2O → Phosphate + Thiamin monophosphate + H+ | cytosol | 3.6.1, 3.6.1.-, 3.6.1.15 | EcHS_A1254 | -
ThDPAT: ThDP adenylyl transferase | Thiamine diphosphate + H+ + ADP → adenosine thiamine triphosphate + Phosphate | cytosol | 2.7.7 | - | -
ICYSDS: ISC Cysteine desulfuration | L-Cysteine + IscS sulfur acceptor protein → IscS with bound sulfur + L-Alanine | cytosol | - | EcHS_A2681 | -
AOXSr2: 8-amino-7-oxononanoate synthase | Pimeloyl-[acyl-carrier protein] + L-Alanine → acyl carrier protein + CO2 + 8-Amino-7-oxononanoate | cytosol | 2.3.1.47 | EcHS_A0830 | -
AMAOTr: Adenosylmethionine-8-amino-7-oxononanoate transaminase | S-Adenosyl-L-methionine + 8-Amino-7-oxononanoate ⇌ 7,8-Diaminononanoate + S-Adenosyl-4-methylthio-2-oxobutanoate | cytosol | 2.6.1.62 | EcHS_A0829 | -
DBTS: Dethiobiotin synthase | 7,8-Diaminononanoate + ATP + CO2 → 3 H+ + ADP + Dethiobiotin + Phosphate | cytosol | 6.3.3.3 | EcHS_A0832 | -
BTS5: Biotin synthase | [2Fe-2S] iron-sulfur cluster + S-Adenosyl-L-methionine + Dethiobiotin → H+ + Biotin + L-Methionine + [2Fe-1S] desulfurated iron-sulfur cluster + 5'-Deoxyadenosine | cytosol | - | EcHS_A0828 | -
I2FE2SR: ISC [2Fe-2S] regeneration | IscS with bound sulfur + IscU scaffold protein + [2Fe-1S] desulfurated iron-sulfur cluster → 4 H+ + IscU with bound [2Fe-2S] cluster + IscS sulfur acceptor protein | cytosol | - | EcHS_A2681 and EcHS_A2680 | -
I2FE2SS2: ISC [2Fe-2S] Synthesis II | 2 Fe2+ + IscU with bound [2Fe-2S] cluster + FADH2 + 2 IscS with bound sulfur → IscU with two bound [2Fe-2S] clusters + 6 H+ + FAD + 2 IscS sulfur acceptor protein | cytosol | - | EcHS_A4028 and EcHS_A2681 and EcHS_A2680 | -
I4FE4SR: ISC [4Fe-4S] Reduction | FADH2 + IscU with two bound [2Fe-2S] clusters + 2 H+ → IscU with bound [4Fe-4S] cluster + FAD | cytosol | - | EcHS_A2680 | -
I4FE4ST: ISC [4Fe-4S] Transfer | 4 H+ + IscU with bound [4Fe-4S] cluster → [4Fe-4S] iron-sulfur cluster + IscU scaffold protein | cytosol | - | EcHS_A2679 and EcHS_A2680 | -
FESD1s: Iron-sulfur cluster damage (peroxide, spontaneous) | 2 [4Fe-4S] iron-sulfur cluster + Hydrogen peroxide + 2 H+ → 2 [3Fe-4S] damaged iron-sulfur cluster + 2 H2O + 2 Fe3+ | cytosol | - | none (spontaneous) | -
FESR: Iron-sulfur cluster repair | [3Fe-4S] damaged iron-sulfur cluster + Fe2+ → [4Fe-4S] iron-sulfur cluster | cytosol | - | EcHS_A4463 | -
FESD2s: Iron-sulfur cluster damage (nitrous oxide, spontaneous) | 2 [4Fe-4S] iron-sulfur cluster + 2 Nitric oxide + 2 H+ → 2 [3Fe-4S] damaged iron-sulfur cluster + 2 Fe3+ + Nitrous oxide + H2O | cytosol | - | none (spontaneous) | -
FE3Ri: Fe(III) reduction | FADH2 + 2 Fe3+ → 2 Fe2+ + FAD + 2 H+ | cytosol | - | EcHS_A4066 | -
FCLT: Ferrochelatase | Fe2+ + Protoporphyrin → 2 H+ + Protoheme | cytosol | 4.99.1.1 | EcHS_A0552 | -
I2FE2SS: ISC [2Fe-2S] Synthesis | 2 Fe2+ + FADH2 + 2 IscS with bound sulfur + IscU scaffold protein → IscU with bound [2Fe-2S] cluster + 6 H+ + FAD + 2 IscS sulfur acceptor protein | cytosol | - | EcHS_A4028 and EcHS_A2681 and EcHS_A2680 | -
I2FE2ST: ISC [2Fe-2S] Transfer | 4 H+ + IscU with bound [2Fe-2S] cluster → IscU scaffold protein + [2Fe-2S] iron-sulfur cluster | cytosol | - | EcHS_A2679 and EcHS_A2680 | -
S2FE2SS: SUF [2Fe-2S] Synthesis | FADH2 + SufBCD scaffold complex + ATP + 2 Fe2+ + H2O + 2 SufSE with bound sulfur → Phosphate + 2 SufSE sulfur acceptor complex + SufBCD with bound [2Fe-2S] cluster + 7 H+ + FAD + ADP | cytosol | - | EcHS_A4028 and EcHS_A1764 and EcHS_A1763 and EcHS_A1762 and EcHS_A1760 and EcHS_A1761 | -
S2FE2SS2: SUF [2Fe-2S] Synthesis II | 2 Fe2+ + H2O + FADH2 + ATP + 2 SufSE with bound sulfur + SufBCD with bound [2Fe-2S] cluster → SufBCD with two bound [2Fe-2S] clusters + FAD + 2 SufSE sulfur acceptor complex + ADP + Phosphate + 7 H+ | cytosol | - | EcHS_A4028 and EcHS_A1764 and EcHS_A1763 and EcHS_A1762 and EcHS_A1760 and EcHS_A1761 | -
S4FE4SR: SUF [4Fe-4S] Reduction | FADH2 + SufBCD with two bound [2Fe-2S] clusters + 2 H+ → FAD + SufBCD with bound [4Fe-4S] cluster | cytosol | - | EcHS_A1764 and EcHS_A1763 and EcHS_A1762 | -
S4FE4ST: SUF [4Fe-4S] Transfer | SufBCD with bound [4Fe-4S] cluster + 4 H+ → SufBCD scaffold complex + [4Fe-4S] iron-sulfur cluster | cytosol | - | EcHS_A1765 and EcHS_A1764 and EcHS_A1763 and EcHS_A1762 | -
LIPOS: Lipoate synthase | NAD+ + [4Fe-4S] iron-sulfur cluster + H+ + octanoate (protein bound) + 2 S-Adenosyl-L-methionine → NADH + 2 L-Methionine + 2 Fe2+ + [2Fe-2S] iron-sulfur cluster + 2 5'-Deoxyadenosine + lipoate (protein bound) | cytosol | - | EcHS_A0679 | -
5DOAN: 5'-deoxyadenosine nuclosidase | H2O + 5'-Deoxyadenosine → 5'-deoxyribose + Adenine | cytosol | - | EcHS_A0163 | -
SHCHF: Sirohydrochlorin ferrochelatase | Fe2+ + sirohydrochlorin → Siroheme + 3 H+ | cytosol | 4.99.1.4 | EcHS_A3564 | -
S2FE2SR: SUF [2Fe-2S] regeneration | SufBCD scaffold complex + ATP + H2O + SufSE with bound sulfur + [2Fe-1S] desulfurated iron-sulfur cluster → Phosphate + SufBCD with bound [2Fe-2S] cluster + 5 H+ + SufSE sulfur acceptor complex + ADP | cytosol | - | EcHS_A1764 and EcHS_A1763 and EcHS_A1762 and EcHS_A1760 and EcHS_A1761 | -
S2FE2ST: SUF [2Fe-2S] Transfer | SufBCD with bound [2Fe-2S] cluster + 4 H+ → SufBCD scaffold complex + [2Fe-2S] iron-sulfur cluster | cytosol | - | EcHS_A1765 and EcHS_A1764 and EcHS_A1763 and EcHS_A1762 | -
SCYSDS: SUF Cysteine desulfuration | L-Cysteine + SufSE sulfur acceptor complex → SufSE with bound sulfur + L-Alanine | cytosol | - | EcHS_A1760 and EcHS_A1761 | -
MOADSUx: MoaD sulfuration (nadh, assumed) | IscS with bound sulfur + MoaD Protein with bound AMP + NADH → NAD+ + MoaD Protein with thiocarboxylate + AMP + IscS sulfur acceptor protein | cytosol | - | EcHS_A2681 and EcHS_A0838 | -
MPTS: Molybdopterin synthase | Cu2+ + cyclic pyranopterin monophosphate + 2 MoaD Protein with thiocarboxylate → 2 MoaD Protein with carboxylate + molybdopterin + 5 H+ | cytosol | - | EcHS_A0838 and EcHS_A0839 | -
MPTSS: Molybdopterin synthase sulfurylase | MoaD Protein with carboxylate + ATP + H+ → MoaD Protein with bound AMP + Diphosphate | cytosol | - | EcHS_A0884 | -
MPTAT: Molybdopterin adenylyltransferase | molybdopterin + ATP + H+ → Diphosphate + adenylated molybdopterin | cytosol | 2.7.7.75 | EcHS_A0010 | -
BMOCOS: Bis-molybdenum cofactor synthase | adenylated molybdopterin + molybdenum cofactor → Cu2+ + bis-molybdenum cofactor + AMP | cytosol | - | EcHS_A0885 | -
BMOGDS1: Bis-molybdopterin guanine dinucleotide synthase (single GDP) | bis-molybdenum cofactor + GTP + H+ → Diphosphate + bis-molybdopterin mono-guanine dinucleotide | cytosol | - | EcHS_A4080 or (EcHS_A4080 and EcHS_A4079) | -
BMOGDS2: Bis-molybdopterin guanine dinucleotide synthase | GTP + bis-molybdopterin mono-guanine dinucleotide + H+ → bis-molybdopterin guanine dinucleotide + Diphosphate | cytosol | - | EcHS_A4080 or (EcHS_A4080 and EcHS_A4079) | -
BWCOS: Tungsten bispterin cofactor synthase | adenylated molybdopterin + tungsten binding cofactor → Cu2+ + tungsten bispterin cofactor + AMP | cytosol | - | EcHS_A0885 | -
BWCOGDS1: Tungsten bispterin guanine dinucleotide synthase (single GDP) | H+ + tungsten bispterin cofactor + GTP → Diphosphate + tungsten bispterin cofactor mono-guanine dinucleotide | cytosol | - | EcHS_A4080 or (EcHS_A4080 and EcHS_A4079) | -
BWCOGDS2: Tungsten bispterin guanine dinucleotide synthase | H+ + GTP + tungsten bispterin cofactor mono-guanine dinucleotide → Diphosphate + tungsten bispterin cofactor guanine dinucleotide | cytosol | - | EcHS_A4080 or (EcHS_A4080 and EcHS_A4079) | -
MOCOS: Molybdenum cofactor synthase | Molybdate + 2 H+ + adenylated molybdopterin → Cu2+ + H2O + AMP + molybdenum cofactor | cytosol | - | EcHS_A0885 | -
MOCDS: Molybdopterin cytidine dinucleotide synthase | CTP + H+ + molybdenum cofactor → Diphosphate + molybdopterin cytosine dinucleotide | cytosol | - | EcHS_A3037 | -
MOGDS: Molybdopterin guanine dinucleotide synthase | molybdenum cofactor + H+ + GTP → Diphosphate + molybdopterin guanine dinucleotide | cytosol | - | EcHS_A4080 or (EcHS_A4080 and EcHS_A4079) | -
WCOS: Tungsten pterin cofactor synthase | adenylated molybdopterin + tungstate + 2 H+ → Cu2+ + H2O + tungsten binding cofactor + AMP | cytosol | - | EcHS_A0885 | -
THZPSN: Thiazole phosphate synthesis | L-Cysteine + 1-deoxy-D-xylulose 5-phosphate + L-Tyrosine + ATP → H2O + 4-Methyl-5-(2-phosphoethyl)-thiazole + L-Alanine + AMP + 4-Hydroxy-benzyl-alcohol + Diphosphate + CO2 + H+ | cytosol | - | EcHS_A2681 and EcHS_A4226 and (EcHS_A4223 and EcHS_A4224) and EcHS_A0495 and EcHS_A4225 | -
GLUCYS: Gamma-glutamylcysteine synthetase | L-Cysteine + ATP + L-Glutamate → Phosphate + H+ + ADP + gamma-L-Glutamyl-L-cysteine | cytosol | 6.3.2.2 | EcHS_A2824 | -
GTHS: Glutathione synthetase | Glycine + ATP + gamma-L-Glutamyl-L-cysteine → Phosphate + ADP + Reduced glutathione + H+ | cytosol | 6.3.2.3 | EcHS_A3105 | -
FALGTHLs: Formaldehyde glutathione ligase (spontaneous) | Reduced glutathione + Formaldehyde ⇌ hydroxymethylglutathione | cytosol | 4.4.1.22 | none (spontaneous) | -
FALDH2: Formaldehyde dehydrogenase | NAD+ + hydroxymethylglutathione ⇌ S-Formylglutathione + NADH + H+ | cytosol | 1.1.1, 1.1.1.284 | EcHS_A0421 | -
SFGTHi: S-Formylglutathione hydralase | S-Formylglutathione + H2O → Reduced glutathione + Formate + H+ | cytosol | 3.1.2.12 | EcHS_A2288 or EcHS_A0420 | -
GTHOr: Glutathione oxidoreductase | Oxidized glutathione + H+ + NADPH ⇌ 2 Reduced glutathione + NADP+ | cytosol | 1.8.1.7 | EcHS_A3700 | -
GLUTRS: Glutamyl-tRNA synthetase | tRNA (Glu) + ATP + L-Glutamate → L-Glutamyl-tRNA(Glu) + Diphosphate + AMP | cytosol | 6.1.1, 6.1.1.17, 6.1.1.24 | EcHS_A2537 | -
GLUTRR: Glutamyl-tRNA reductase | L-Glutamyl-tRNA(Glu) + NADPH + H+ → L-Glutamate 1-semialdehyde + tRNA (Glu) + NADP+ | cytosol | 1.2.1.70 | EcHS_A1315 | -
G1SAT: Glutamate-1-semialdehyde aminotransferase | L-Glutamate 1-semialdehyde ⇌ 5-Amino-4-oxopentanoate | cytosol | 5.4.3.8 | EcHS_A0158 | -
PPBNGS: Porphobilinogen synthase | 2 5-Amino-4-oxopentanoate → 2 H2O + H+ + Porphobilinogen | cytosol | 4.2.1.24 | EcHS_A0433 | -
HMBS: Hydroxymethylbilane synthase | 4 Porphobilinogen + H2O → 4 Ammonium + Hydroxymethylbilane | cytosol | 2.5.1.61, 4.3.1.8 | EcHS_A4025 | -
UPP3S: Uroporphyrinogen-III synthase | Hydroxymethylbilane → H2O + Uroporphyrinogen III | cytosol | 4.2.1.75 | EcHS_A4024 | -
UPP3MT: Uroporphyrinogen methyltransferase | Uroporphyrinogen III + 2 S-Adenosyl-L-methionine → 2 S-Adenosyl-L-homocysteine + dihydrosirohydrochlorin + H+ | cytosol | 2.1.1.107 | EcHS_A4023 or EcHS_A3564 | -
SHCHD2: Sirohydrochlorin dehydrogenase (NAD) | NAD+ + dihydrosirohydrochlorin → sirohydrochlorin + NADH + H+ | cytosol | 1.3.1.76 | EcHS_A3564 | -
DSCLCOCH: Sirohydrochlorin cobaltochelatase | Co2+ + dihydrosirohydrochlorin → Cobalt-precorrin-2 + 2 H+ | cytosol | 4.99.1.3 | EcHS_A3564 | -